A KEGG organism pathway
Organism: Sphingopyxis sp. YF1 (Prokaryotes > Bacteria > Alphaproteobacteria > Sphingopyxis)
Genes are placed on KEGG's reference pathway by orthology. The organism may not use every step.

[Genes]
EAO27_16125: alpha-L-fucosidase [K01206; EC 3.2.1.51]
EAO27_05620: N(4)-(beta-N-acetylglucosaminyl)-L-asparaginase [K01444; EC 3.5.1.26]

This pathway is Other glycan degradation - Sphingopyxis sp. YF1.
KEGG pathway spyf00511
Class: Metabolism > Glycan biosynthesis and metabolism
